Organism: Homo sapiens
Category: Metabolite Pathway / Metabolic

## Summary
A triglyceride (TG, triacylglycerol, TAG, or triacylglyceride) is an ester derived from glycerol and three fatty acids. Triglycerides are the main constituents of body fat in humans and other animals, as well as vegetable fat. They are also present in the blood to enable the bidirectional transference of adipose fat and blood glucose from the liver, and are a major component of human skin oils. (Wikipedia) De novo biosynthesis of triglycerides is also known as the phosphatidic acid pathway, and it is mainly associated with the liver and adipose tissue. All membrane-localized enzymes are coloured dark green in the image. First, dihydroxyacetone phosphate (or glycerone phosphate) from glycolysis is used by the cytosolic enzyme glycerol-3-phosphate dehydrogenase [NAD(+)] to synthesize sn-glycerol 3-phosphate. Second, the mitochondrial outer membrane enzyme glycerol-3-phosphate acyltransferase esterifies an acyl-group to the sn-1 position of sn-glycerol 3-phosphate to form 1-acyl-sn-glycerol 3-phosphate (lysophosphatidic acid or LPA). The next three steps are localized to the endoplasmic reticulum membrane. The enzyme 1-acyl-sn-glycerol-3-phosphate acyltransferase converts LPA into phosphatidic acid (1,2-diacyl-sn-glycerol 3-phosphate) by esterifying an acyl-group to the sn-2 position of the glycerol backbone. Next, magnesium-dependent phosphatidate phosphatase catalyzes the conversion of phosphatidic acid into diacylglycerol. Last, the enzyme diacylglycerol O-acyltransferase synthesizes triacylglycerol from diacylglycerol and a fatty acyl-CoA.

## Reactions
1. NADH + Dihydroxyacetone phosphate + Hydrogen Ion => NAD + Glycerol 3-phosphate; enzyme: Glycerol-3-phosphate dehydrogenase [NAD(+)], cytoplasmic (GPD1)
2. Eicosanoyl-CoA + Glycerol 3-phosphate => Coenzyme A + LPA(20:0/0:0); enzyme: Glycerol-3-phosphate acyltransferase 1, mitochondrial (GPAM)
3. LPA(20:0/0:0) + Docosadienoyl-CoA => Coenzyme A + PA(20:0/22:2(13Z,16Z)); enzyme: 1-acyl-sn-glycerol-3-phosphate acyltransferase alpha (AGPAT1)
4. Water + PA(20:0/22:2(13Z,16Z)) => DG(20:0/22:2(13Z,16Z)/0:0) + Phosphate; enzyme: Phosphatidate phosphatase LPIN1 (LPIN1)
5. Eicosanoyl-CoA + DG(20:0/22:2(13Z,16Z)/0:0) => Coenzyme A + TG(20:0/22:2(13Z,16Z)/20:0); enzyme: Diacylglycerol O-acyltransferase 1 (DGAT1)

## Linked pathways
Glycolysis via Dihydroxyacetone phosphate

## Proteins
Glycerol-3-phosphate acyltransferase 1, mitochondrial (GPAM, Q9HCL2); Glycerol-3-phosphate dehydrogenase [NAD(+)], cytoplasmic (GPD1, P21695); 1-acyl-sn-glycerol-3-phosphate acyltransferase alpha (AGPAT1, Q99943); Diacylglycerol O-acyltransferase 1 (DGAT1, O75907); Phosphatidate phosphatase LPIN1 (LPIN1, Q14693)

## Metabolites
Coenzyme A; DG(20:0/22:2(13Z,16Z)/0:0); Dihydroxyacetone phosphate; Docosadienoyl-CoA; Eicosanoyl-CoA; Glycerol 3-phosphate; Hydrogen Ion; LPA(20:0/0:0); NAD; NADH; PA(20:0/22:2(13Z,16Z)); Phosphate; TG(20:0/22:2(13Z,16Z)/20:0); Water

## References
PMID 18238778, PMID 21873652, PMID 16214399, PMID 8944226, PMID 24549054, PMID 7772607, PMID 14702039, PMID 17974005

Pathway: De Novo Triacylglycerol Biosynthesis TG(20:0/22:2(13Z,16Z)/20:0) (SMP0019271, PW020146)